blankName (saracardoso/Metabolic_Models): Folate metabolism
Organism: Homo sapiens
62 reactions and 18 genes.

1. MAR03925, EC 1.5.1.34
   dihydrobiopterin + H+ + NADH <-> NAD+ + tetrahydrobiopterin  (cytosol)
   Genes: QDPR
   Evidence: PMID 7317032

2. MAR04654, EC 1.5.1.3
   folate + NADH <-> dihydrofolate + NAD+  (cytosol)
   Genes: DHFR2 or DHFR
   Evidence: PMID 15153070, 1631094, 6882460

3. MAR04332, EC 1.5.1.3
   dihydrofolate + H+ + NADH -> NAD+ + THF  (cytosol)
   Genes: DHFR2 or DHFR
   Evidence: PMID 15153070, 1631094, 6882460 Closed in the default model.

4. MAR03972
   formaldehyde + THF -> 5,10-methylene-THF + H2O  (cytosol) Closed in the default model.

5. MAR04442, EC 1.5.1.5
   5,10-methenyl-THF + NADPH <-> 5,10-methylene-THF + NADP+  (cytosol)
   Genes: MTHFD1
   Evidence: PMID 12937168, 14597174, 15033905, 16171773, 23838, 3053686, 8218174

6. MAR04446, EC 1.5.1.20
   5,10-methylene-THF + 2 H+ + NADPH -> 5-methyl-THF + NADP+  (cytosol)
   Genes: MTHFR
   Evidence: PMID 7920641 Closed in the default model.

7. MAR04448, EC 1.5.1.20
   5,10-methylene-THF + 2 H+ + NADH -> 5-methyl-THF + NAD+  (cytosol)
   Genes: MTHFR
   Evidence: PMID 1119805, 2383427 Closed in the default model.

8. MAR04338, EC 3.5.4.9, 6.3.4.3
   ATP + formate + THF -> 10-formyl-THF + ADP + Pi  (cytosol)
   Genes: MTHFD1
   Evidence: PMID 12024029, 16171773, 3053686 Closed in the default model.

9. MAR04336, EC 1.5.1.6
   10-formyl-THF + H2O + NADP+ -> CO2 + H+ + NADPH + THF  (cytosol)
   Genes: ALDH1L2 or ALDH1L1
   Evidence: PMID 10204077, 12065246, 2733692, 3196754 Closed in the default model.

10. MAR08108, EC 6.3.2.17
   4 ATP + 4 glutamate + THF -> 4 ADP + 4 H+ + pentaglutamyl-folate(THF) + 4 Pi  (cytosol)
   Genes: FPGS

11. MAR08109, EC 6.3.2.17
   ATP + glutamate + pentaglutamyl-folate(THF) -> ADP + H+ + hexaglutamyl-folate(THF) + Pi  (cytosol)
   Genes: FPGS

12. MAR08110, EC 6.3.2.17
   ATP + glutamate + hexaglutamyl-folate(THF) -> ADP + H+ + heptaglutamyl-folate(THF) + Pi  (cytosol)
   Genes: FPGS

13. MAR04503, EC 3.5.4.9
   10-formyl-THF + H+ <-> 5,10-methenyl-THF + H2O  (cytosol)
   Genes: MTHFD1
   Evidence: PMID 12937168, 16171773, 3053686

14. MAR03929, EC 4.3.1.4
   5,10-methenyl-THF + NH3 -> 5-formiminotetrahydrofolate + H+  (cytosol)
   Genes: FTCD
   Evidence: PMID 10673422, 10773664, 14697341, 15272307, 7050870 Closed in the default model.

15. MAR08144, EC 1.5.1.5
   5,10-methenyl-THF + NADH -> 5,10-methylene-THF + NAD+  (cytosol)
   Genes: MTHFD1 Closed in the default model.

16. MAR07908, EC 6.3.2.17
   10-formyl-THF + 4 ATP + 4 glutamate -> 10-formyl-THF-glu(5) + 4 ADP + 4 H+ + 4 Pi  (cytosol)
   Genes: FPGS

17. MAR07910, EC 6.3.2.17
   10-formyl-THF-glu(5) + ATP + glutamate -> 10-formyl-THF-glu(6) + ADP + H+ + Pi  (cytosol)
   Genes: FPGS

18. MAR07912, EC 6.3.2.17
   10-formyl-THF-glu(6) + ATP + glutamate -> 10-formyl-THF-glu(7) + ADP + H+ + Pi  (cytosol)
   Genes: FPGS

19. MAR04333, EC 1.5.1.3
   dihydrofolate + H+ + NADPH -> NADP+ + THF  (cytosol)
   Genes: DHFR2 or DHFR
   Evidence: PMID 15153070, 16171773, 1631094, 6882460, 962851 Closed in the default model.

20. MAR08105, EC 6.3.2.17
   4 ATP + dihydrofolate + 4 glutamate -> 4 ADP + 4 H+ + pentaglutamyl-folate(DHF) + 4 Pi  (cytosol)
   Genes: FPGS

21. MAR08106, EC 6.3.2.17
   ATP + glutamate + pentaglutamyl-folate(DHF) -> ADP + H+ + hexaglutamyl-folate(DHF) + Pi  (cytosol)
   Genes: FPGS

22. MAR08107, EC 6.3.2.17
   ATP + glutamate + hexaglutamyl-folate(DHF) -> ADP + H+ + heptaglutamyl-folate(DHF) + Pi  (cytosol)
   Genes: FPGS

23. MAR04655, EC 1.5.1.3
   folate + NADPH -> dihydrofolate + NADP+  (cytosol)
   Genes: DHFR2 or DHFR
   Evidence: PMID 15153070, 16171773, 1631094, 4396284, 6882460, 962851 Closed in the default model.

24. MAR04656, EC 1.5.1.3
   folate + NADPH -> dihydrofolate + NADP+  (mitochondria)
   Genes: DHFR2 or DHFR
   Evidence: PMID 15153070, 16171773, 1631094, 4396284, 6882460, 962851 Closed in the default model.

25. MAR04335, EC 1.5.1.3
   dihydrofolate + H+ + NADPH <-> NADP+ + THF  (mitochondria)
   Genes: DHFR2 or DHFR
   Evidence: PMID 15153070, 16171773, 1631094, 6882460, 962851

26. MAR03923, EC 1.8.1.4, 2.1.2.10
   glycine + NAD+ + THF -> 5,10-methylene-THF + CO2 + H+ + NADH + NH3  (mitochondria)
   Genes: DLD and GCSH and AMT and GLDC
   Evidence: PMID 7916605

27. MAR04444, EC 1.5.1.5
   5,10-methenyl-THF + NADPH <-> 5,10-methylene-THF + NADP+  (mitochondria)
   Genes: MTHFD2 or MTHFD1 or MTHFD1L
   Evidence: PMID 12937168, 14597174, 15033905, 16171773, 23838, 3053686, 8218174

28. MAR04340, EC 3.5.4.9, 6.3.4.3
   ATP + formate + THF -> 10-formyl-THF + ADP + Pi  (mitochondria)
   Genes: MTHFD2 or MTHFD1L or MTHFD2L
   Evidence: PMID 12024029, 16171773, 3053686 Closed in the default model.

29. MAR04505, EC 3.5.4.9
   10-formyl-THF + H+ <-> 5,10-methenyl-THF + H2O  (mitochondria)
   Genes: MTHFD2 or MTHFD1L or MTHFD2L
   Evidence: PMID 12937168, 16171773, 3053686

30. MAR04440, EC 1.5.1.15
   5,10-methenyl-THF + NADH -> 5,10-methylene-THF + NAD+  (mitochondria)
   Genes: MTHFD2 or MTHFD2L
   Evidence: PMID 12024029, 1392622, 16171773, 3258307, 8218174 Closed in the default model.

31. MAR04665, EC 2.1.2.10
   5,10-methenyl-THF + H2O -> 5-formyl-THF + H+  (mitochondria)
   Genes: DLD and GCSH and AMT and GLDC
   Evidence: PMID 7916605

32. MAR04666, EC 6.3.3.2
   5-formyl-THF + ATP -> 5,10-methenyl-THF + ADP + Pi  (mitochondria)
   Genes: MTHFS
   Evidence: PMID 12207015, 12764149, 8522195

33. MAR07909, EC 6.3.2.17
   10-formyl-THF + 4 ATP + 4 glutamate -> 10-formyl-THF-glu(5) + 4 ADP + 4 H+ + 4 Pi  (mitochondria)
   Genes: FPGS

34. MAR07911, EC 6.3.2.17
   10-formyl-THF-glu(5) + ATP + glutamate -> 10-formyl-THF-glu(6) + ADP + H+ + Pi  (mitochondria)
   Genes: FPGS

35. MAR07913, EC 6.3.2.17
   10-formyl-THF-glu(6) + ATP + glutamate -> 10-formyl-THF-glu(7) + ADP + H+ + Pi  (mitochondria)
   Genes: FPGS

36. MAR08115, EC 6.3.2.17
   4 ATP + 4 glutamate + THF -> 4 ADP + 4 H+ + pentaglutamyl-folate(THF) + 4 Pi  (mitochondria)
   Genes: FPGS

37. MAR08116, EC 6.3.2.17
   ATP + glutamate + pentaglutamyl-folate(THF) -> ADP + H+ + hexaglutamyl-folate(THF) + Pi  (mitochondria)
   Genes: FPGS

38. MAR08117, EC 6.3.2.17
   ATP + glutamate + hexaglutamyl-folate(THF) -> ADP + H+ + heptaglutamyl-folate(THF) + Pi  (mitochondria)
   Genes: FPGS

39. MAR08112, EC 6.3.2.17
   4 ATP + dihydrofolate + 4 glutamate -> 4 ADP + 4 H+ + pentaglutamyl-folate(DHF) + 4 Pi  (mitochondria)
   Genes: FPGS

40. MAR08113, EC 6.3.2.17
   ATP + glutamate + pentaglutamyl-folate(DHF) -> ADP + H+ + hexaglutamyl-folate(DHF) + Pi  (mitochondria)
   Genes: FPGS

41. MAR08114, EC 6.3.2.17
   ATP + glutamate + hexaglutamyl-folate(DHF) -> ADP + H+ + heptaglutamyl-folate(DHF) + Pi  (mitochondria)
   Genes: FPGS

42. MAR09726, EC 2.1.2.5
   5-formyl-THF + glutamate -> H+ + THF + N-formyl-L-glutamate  (cytosol)
   Genes: FTCD Closed in the default model.

43. MAR07922, EC 3.4.19.9
   10-formyl-THF-glu(7) + H2O -> 10-formyl-THF-glu(6) + glutamate  (extracellular)
   Genes: GGH Closed in the default model.

44. MAR07921, EC 3.4.19.9
   10-formyl-THF-glu(6) + H2O -> 10-formyl-THF-glu(5) + glutamate  (extracellular)
   Genes: GGH Closed in the default model.

45. MAR07920, EC 3.4.19.9
   10-formyl-THF-glu(5) + 4 H2O -> 10-formyl-THF + 4 glutamate  (extracellular)
   Genes: GGH Closed in the default model.

46. MAR07925, EC 3.4.19.9
   10-formyl-THF-glu(7) + H2O -> 10-formyl-THF-glu(6) + glutamate  (lysosome)
   Genes: GGH

47. MAR07919, EC 3.4.19.9
   10-formyl-THF-glu(6) + H2O -> 10-formyl-THF-glu(5) + glutamate  (lysosome)
   Genes: GGH

48. MAR07916, EC 3.4.19.9
   10-formyl-THF-glu(5) + 4 H2O -> 10-formyl-THF + 4 glutamate  (lysosome)
   Genes: GGH

49. MAR08139, EC 3.4.19.9
   H2O + heptaglutamyl-folate(DHF) -> glutamate + hexaglutamyl-folate(DHF)  (extracellular)
   Genes: GGH

50. MAR08135, EC 3.4.19.9
   H2O + hexaglutamyl-folate(DHF) -> glutamate + pentaglutamyl-folate(DHF)  (extracellular)
   Genes: GGH Closed in the default model.

51. MAR08129, EC 3.4.19.9
   4 H2O + pentaglutamyl-folate(DHF) -> dihydrofolate + 4 glutamate  (extracellular)
   Genes: GGH

52. MAR08140, EC 3.4.19.9
   H2O + heptaglutamyl-folate(DHF) -> glutamate + hexaglutamyl-folate(DHF)  (lysosome)
   Genes: GGH

53. MAR08136, EC 3.4.19.9
   H2O + hexaglutamyl-folate(DHF) -> glutamate + pentaglutamyl-folate(DHF)  (lysosome)
   Genes: GGH

54. MAR08130, EC 3.4.19.9
   4 H2O + pentaglutamyl-folate(DHF) -> dihydrofolate + 4 glutamate  (lysosome)
   Genes: GGH

55. MAR08141, EC 3.4.19.9
   H2O + heptaglutamyl-folate(THF) -> glutamate + hexaglutamyl-folate(THF)  (extracellular)
   Genes: GGH Closed in the default model.

56. MAR08137, EC 3.4.19.9
   H2O + hexaglutamyl-folate(THF) -> glutamate + pentaglutamyl-folate(THF)  (extracellular)
   Genes: GGH Closed in the default model.

57. MAR08132, EC 3.4.19.9
   4 H2O + pentaglutamyl-folate(THF) -> 4 glutamate + THF  (extracellular)
   Genes: GGH Closed in the default model.

58. MAR08142, EC 3.4.19.9
   H2O + heptaglutamyl-folate(THF) -> glutamate + hexaglutamyl-folate(THF)  (lysosome)
   Genes: GGH

59. MAR08138, EC 3.4.19.9
   H2O + hexaglutamyl-folate(THF) -> glutamate + pentaglutamyl-folate(THF)  (lysosome)
   Genes: GGH

60. MAR08133, EC 3.4.19.9
   4 H2O + pentaglutamyl-folate(THF) -> 4 glutamate + THF  (lysosome)
   Genes: GGH

61. MAR08143, EC 6.3.3.2
   5-formyl-THF + ATP -> 5,10-methenyl-THF + ADP + Pi  (cytosol)
   Genes: MTHFS

62. MAR08758, EC 1.5.1.6
   formate + NAD+ -> CO2 + NADH  (cytosol)
   Genes: ALDH1L2 or ALDH1L1 Closed in the default model.

Genes: DLD, GCSH, AMT, GLDC, QDPR, FTCD, DHFR2, DHFR, ALDH1L2, ALDH1L1, MTHFD1, MTHFD2, MTHFD1L, MTHFD2L, MTHFR, MTHFS, FPGS, GGH